Path2Models BMID000000142604: Lysine degradation
Organism: Halobacillus halophilus (strain ATCC 35676 / DSM 2266 / JCM 20832 / NBRC 102448/ NCIMB 2269)
8 reactions and 15 genes.
The model assigns no subsystems; reactions are grouped by the KEGG pathway of their KEGG reaction, so a group may be only a fragment of its pathway. Arrows are two-way because the pipeline did not curate directions.

1. (S)-3-Hydroxybutanoyl-CoA hydro-lyase, EC 4.2.1.-, 4.2.1.116, 4.2.1.17, 4.2.1.55
   H2O + crotonoyl-CoA(4-) <=> (S)-3-hydroxybutanoyl-CoA(4-)  (intracellular)
   Genes: HBHAL_3718

2. (S)-3-Hydroxybutanoyl-CoA:NAD+ oxidoreductase, EC 1.1.1.157, 1.1.1.211, 1.1.1.35
   H(+) + NADH(2-) + acetoacetyl-CoA(4-) <=> (S)-3-hydroxybutanoyl-CoA(4-) + NAD(+)  (intracellular)
   Genes: HBHAL_3945 or HBHAL_1801 or HBHAL_4278 or HBHAL_4641

3. 4-Trimethylammoniobutanal:NAD+ 1-oxidoreductase, EC 1.2.1.3, 1.2.1.47
   H2O + NAD(+) + 4-trimethylammoniobutanal <=> 2 H(+) + NADH(2-) + 4-(trimethylammonio)butanoate  (intracellular)
   Genes: HBHAL_1905

4. Acetyl-CoA:acetyl-CoA C-acetyltransferase, EC 2.3.1.16, 2.3.1.9
   CoA + acetoacetyl-CoA(4-) <=> 2 acetyl-CoA(4-)  (intracellular)
   Genes: HBHAL_1530 or HBHAL_1543 or HBHAL_2033 or HBHAL_4642

5. D-Lysine:2-oxocarboxylate aminotransferase, EC 2.6.1.21
   a 2-oxocarboxylate + D-lysinium(1+) <=> a D-amino acid + 6-amino-2-oxohexanoic acid zwitterion  (intracellular)
   Genes: HBHAL_2144

6. 2-Oxoadipate:lipoamde 2-oxidoreductase(decarboxylating and acceptor-succinylating), EC 1.2.4.2
   2 H(+) + 2-oxoadipate(2-) + Enzyme N6-(lipoyl)lysine <=> CO(2) + [Dihydrolipoyllysine-residue succinyltransferase] S-glutaryldihydrolipoyllysine  (intracellular)
   Genes: HBHAL_2096

7. Glutaryl-CoA:dihydrolipoamide S-succinyltransferase, EC 2.3.1.61
   dihydrolipoylprotein + glutaryl-CoA(5-) <=> CoA + [Dihydrolipoyllysine-residue succinyltransferase] S-glutaryldihydrolipoyllysine  (intracellular)
   Genes: HBHAL_2097

8. L-lysine,NADPH:oxygen oxidoreductase (6-hydroxylating), EC 1.14.13.59
   H2O + N(6)-hydroxy-L-lysine zwitterion + NADP(+) <=> dioxygen + NADPH + L-lysinium(1+)  (intracellular)
   Genes: HBHAL_1030 or HBHAL_4894

Genes: HBHAL_3945, HBHAL_1801, HBHAL_4278, HBHAL_4641, HBHAL_3718, HBHAL_1530, HBHAL_1543, HBHAL_2033, HBHAL_4642, HBHAL_2144, HBHAL_2096, HBHAL_1030, HBHAL_4894, HBHAL_1905, HBHAL_2097